One subsystem of Path2Models BMID000000141887, a genome-scale metabolic model of Frankia alni (strain ACN14a): 1 reaction and 7 genes.
The model assigns no subsystems; reactions are grouped by the KEGG pathway of their KEGG reaction, so a group may be only a fragment of its pathway. Arrows are two-way because the pipeline did not curate directions.

- H(+) + malonyl-CoA(5-) + ADP + phosphate <-> acetyl-CoA(4-) + ATP + bicarbonate in the intracellular. Acetyl-CoA:carbon-dioxide ligase (ADP-forming) (EC 6.4.1.2), encoded by FRAAL1154 or FRAAL3196 or FRAAL3197 or FRAAL3198 or FRAAL6005 or FRAAL1210 or FRAAL3159.

Subsystem: Aflatoxin biosynthesis